One subsystem of Path2Models BMID000000142299, a genome-scale metabolic model of Butyrivibrio fibrisolvens 16/4: 9 reactions and 10 genes.
The model assigns no subsystems; reactions are grouped by the KEGG pathway of their KEGG reaction, so a group may be only a fragment of its pathway. Arrows are two-way because the pipeline did not curate directions.

- H(+) + L-glutamine zwitterion + ADP + phosphate ⇌ NH4(+) + ATP + L-glutamate in the intracellular. L-Glutamate:ammonia ligase (ADP-forming) (EC 6.3.1.2), encoded by CIY_02620 or CIY_15220. KEGG R00253.
- H(+) + 2-oxoglutarate + L-glutamine zwitterion + NADPH ⇌ NADP(+) + 2 L-glutamate in the intracellular. L-Glutamate:NADP+ oxidoreductase (transaminating) (EC 1.4.1.13), encoded by CIY_15170 or CIY_15730 or CIY_14620 or CIY_29840 or CIY_15180. KEGG R00114.
- H(+) + NADH(2-) + 2-oxoglutarate + L-glutamine zwitterion ⇌ NAD(+) + 2 L-glutamate in the intracellular. L-glutamate:NAD+ oxidoreductase (transaminating) (EC 1.4.1.14), encoded by CIY_15170 or CIY_15730 or CIY_14620 or CIY_29840 or CIY_15180. KEGG R00093.
- H2O + NADP(+) + L-glutamate ⇌ H(+) + NH4(+) + 2-oxoglutarate + NADPH in the intracellular. L-Glutamate:NADP+ oxidoreductase (deaminating) (EC 1.4.1.13, 1.4.1.2, 1.4.1.3, 1.4.1.4), encoded by CIY_14620 or CIY_15170 or CIY_15730 or CIY_29840. KEGG R00248.
- H2O + NAD(+) + L-glutamate ⇌ H(+) + NADH(2-) + NH4(+) + 2-oxoglutarate in the intracellular. L-glutamate:NAD+ oxidoreductase (deaminating) (EC 1.4.1.2, 1.4.1.3, 1.4.1.4), encoded by CIY_14620 or CIY_15170 or CIY_15730 or CIY_29840. KEGG R00243.
- 8 H(+) + 8 reduced ferredoxin + 16 H2O + 16 ATP + dinitrogen ⇌ 2 NH4(+) + 8 oxidized ferredoxin + 16 ADP + 16 phosphate + H2 in the intracellular. reduced ferredoxin:dinitrogen oxidoreductase (ATP-hydrolysing) (EC 1.18.6.1), encoded by CIY_11690 or CIY_11720. KEGG R05185.
- H2O + ATP + 6 a reduced flavodoxin + dinitrogen ⇌ 2 NH4(+) + 6 an oxidized flavodoxin + ADP + phosphate in the intracellular. Reduced flavodoxin:dinitrogen oxidoreductase (ATP-hydrolysing) (EC 1.19.6.1), encoded by CIY_11690 or CIY_11720. KEGG R05186.
- 3 H(+) + carbamoyl phosphate(2-) + 2 ADP + phosphate ⇌ CO(2) + NH4(+) + H2O + 2 ATP in the intracellular. Carbon-dioxide:ammonia ligase (ADP-forming,carbamate-phosphorylating) (EC 6.3.4.16), encoded by CIY_26230. KEGG R00149.
- ATP + carbamate ⇌ carbamoyl phosphate(2-) + ADP in the intracellular. ATP:carbamate phosphotransferase (EC 2.7.2.2, 6.3.4.16), encoded by CIY_26230. KEGG R01395.

Genes: CIY_15170, CIY_15730, CIY_14620, CIY_29840, CIY_15180, CIY_02620, CIY_15220, CIY_11690, CIY_11720, CIY_26230

Subsystem: Nitrogen metabolism